Ethylbenzene degradation in Deinococcus radiodurans (strain ATCC 13939 / DSM 20539 / JCM 16871 / LMG 4051 / NBRC 15346 / NCIMB 9279 / R1 / VKM B-1422)
Subsystem of Path2Models BMID000000141241, a genome-scale metabolic model of Deinococcus radiodurans (strain ATCC 13939 / DSM 20539 / JCM 16871 / LMG 4051 / NBRC 15346 / NCIMB 9279 / R1 / VKM B-1422). It holds 2 reactions and 2 genes.
The model assigns no subsystems; reactions are grouped by the KEGG pathway of their KEGG reaction, so a group may be only a fragment of its pathway. Arrows are two-way because the pipeline did not curate directions.

- CoA + 3-oxo-3-phenylpropionyl-CoA <-> acetyl-CoA(4-) + benzoyl-CoA in the intracellular. R05506 (EC 2.3.1.-, 2.3.1.16), encoded by DR_2480.
- H(+) + NADH(2-) + ethylbenzene + dioxygen <-> cis-1,2-dihydro-3-ethylcatechol + NAD(+) in the intracellular. R05440 (EC 1.14.12.-), encoded by DR_1950.